A KEGG organism pathway
Organism: Synechococcus sp. NIES-970 (Prokaryotes > Bacteria > Cyanobacteriota > Picosynechococcus)
Derived from the reference map by orthology, which does not show that the pathway is active here.
Only part of this genome's gene assignments is listed here.

[Reactions]
* Plastoquinol + Oxidized plastocyanin => Plastoquinone + Reduced plastocyanin. Plastoquinol + 2 Oxidized plastocyanin + 2 H+ <=> Plastoquinone + 2 Reduced plastocyanin + 4 H+ (R03817, EC 7.1.1.6). Catalysed by cytochrome b6-f complex iron-sulfur subunit: NIES970_09120, petC (NIES970_20760).
* Plastoquinone + H2O => Plastoquinol + Oxygen. 2 H2O + 2 Plastoquinone + 4 hn <=> Oxygen + 2 Plastoquinol (R09503, EC 1.10.3.9). Catalysed by photosystem II P680 reaction center D1 protein: psbA_1 (NIES970_02060), psbA_2 (NIES970_17160); photosystem II P680 reaction center D2 protein: psbD_1 (NIES970_04520), psbD_2 (NIES970_23290).
* Reduced plastocyanin + Oxidized ferredoxin => Oxidized plastocyanin + Reduced ferredoxin. Reduced plastocyanin + Oxidized ferredoxin + hn <=> Oxidized plastocyanin + Reduced ferredoxin (R09542, EC 1.97.1.12). Catalysed by photosystem I P700 chlorophyll a apoprotein A1: psaA (NIES970_18770); photosystem I P700 chlorophyll a apoprotein A2: psaB (NIES970_18760); photosystem I iron-sulfur center: psaC (NIES970_18460).

[Other genes on the map]
* atpB (NIES970_07280): F-type H+-transporting ATPase subunit a [K02108]
* atpF (NIES970_07250): F-type H+-transporting ATPase subunit b [K02109]
* atpG_2 (NIES970_07260): F-type H+-transporting ATPase subunit b [K02109]
* atpE (NIES970_07270): F-type H+-transporting ATPase subunit c [K02110]
* atpA (NIES970_07230): ATP synthase F1, alpha subunit [K02111; EC 7.1.2.2, 7.2.2.1]
* atpD (NIES970_07390): ATP synthase beta chain [K02112; EC 7.1.2.2, 7.2.2.1]
* atpH (NIES970_07240): F-type H+-transporting ATPase subunit delta [K02113]
* atpC (NIES970_07400): F-type H+-transporting ATPase subunit epsilon [K02114]
* atpG_1 (NIES970_07220): F-type H+-transporting ATPase subunit gamma [K02115]
* petA (NIES970_20750): apocytochrome f [K02634]
* petB (NIES970_12040): cytochrome b6 [K02635]
* petD (NIES970_12030): cytochrome b6-f complex subunit 4 [K02637]
* petF_1 (NIES970_00060): ferredoxin [K02639]
* petF_2 (NIES970_00070): ferredoxin [K02639]
* petF_3 (NIES970_08160): ferredoxin [K02639]
* petF_4 (NIES970_08340): ferredoxin [K02639]
* petF_5 (NIES970_19320): ferredoxin [K02639]
* petG (NIES970_12660): cytochrome b6-f complex subunit 5 [K02640]
* petH (NIES970_11650): ferredoxin-NADP reductase [K02641; EC 1.18.1.2]
* petM (NIES970_01240): cytochrome b6-f complex subunit 7 [K02643]
* psaD (NIES970_12170): photosystem I subunit II [K02692]
* psaE (NIES970_15370): photosystem I subunit IV [K02693]
* psaF (NIES970_12310): photosystem I subunit III [K02694]
* psaJ (NIES970_12300): photosystem I subunit IX [K02697]
* psaK (NIES970_24620): photosystem I subunit X [K02698]
* psaL (NIES970_20120): photosystem I subunit XI [K02699]
* psbB (NIES970_04880): photosystem II CP47 chlorophyll apoprotein [K02704]
* psbC (NIES970_04500): photosystem II CP43 chlorophyll apoprotein [K02705]
* psbE (NIES970_06420): photosystem II cytochrome b559 subunit alpha [K02707]
* psbF (NIES970_06430): photosystem II cytochrome b559 subunit beta [K02708]
* psbH (NIES970_06880): photosystem II PsbH protein [K02709]
* psbJ (NIES970_06450): photosystem II PsbJ protein [K02711]
* psbL (NIES970_06440): photosystem II PsbL protein [K02713]
* psbO (NIES970_11600): photosystem II oxygen-evolving enhancer protein 1 [K02716]
* psbT (NIES970_11020): photosystem II PsbT protein [K02718]
* psbU (NIES970_03800): photosystem II PsbU protein [K02719]
* psbV (NIES970_00850): photosystem II cytochrome c550 [K02720]
* psbX (NIES970_07500): photosystem II PsbX protein [K02722]
* psbZ_1 (NIES970_01890): photosystem II PsbZ protein [K02724]
* psbZ_2 (NIES970_25970): photosystem II Psb27 protein [K08902]
* psbW (NIES970_13810): photosystem II 13kDa protein [K08903]
* psbW2 (NIES970_01250): photosystem II Psb28-2 protein [K08904]
* petJ_1 (NIES970_24760): cytochrome c6 [K08906]
* petJ_2 (NIES970_25860): cytochrome c6 [K08906]

Name of this pathway: Photosynthesis - Synechococcus sp. NIES-970
KEGG pathway synn00195
Class: Metabolism > Energy metabolism

[Modules complete in this genome]
* F-type ATPase, prokaryotes and chloroplasts (M00157)
* Photosystem II (M00161)
* Photosystem I (M00163)
